161 (SBRG/bigg_models): Methylglyoxal Metabolism
Organism: an organism or community that the file does not name
9 reactions and 8 genes.

reaction | equation | compartment | EC | gene rule | PMID
Aminoacetone:oxygen oxidoreductase(deaminating)(flavin-containing) | Aminoacetone + O2 + H2O -> Methylglyoxal + Ammonium + Hydrogen peroxide | cytosol | 1.4.3.21, 1.4.3.4, 1.4.3.6 | - | -
Aldose reductase (methylglyoxal) | H+ + Methylglyoxal + Nicotinamide adenine dinucleotide phosphate - reduced -> Nicotinamide adenine dinucleotide phosphate + Acetol | cytosol | 1.1.1, 1.1.1.- | SDY_3061 or SDY_0226 or SDY_1486 or SDY_3073 | -
Glyoxalase III | H2O + Methylglyoxal -> D-Lactate + H+ | cytosol | 4.2.1.130 | - | -
D-Lactaldehyde:NAD+ 1-oxidoreductase | Nicotinamide adenine dinucleotide - reduced + H+ + Methylglyoxal -> D-Lactaldehyde + Nicotinamide adenine dinucleotide | cytosol | 1.1.1.78, 1.1.1.79 | SDY_3780 | -
Lacaldehyde reductase (R-propane-1,2-diol forming) | D-Lactaldehyde + Nicotinamide adenine dinucleotide - reduced + H+ <-> (R)-Propane-1,2-diol + Nicotinamide adenine dinucleotide | cytosol | 1.1.1.77 | - | -
L-Lactaldehyde:NADP+ 1-oxidoreductase | H+ + Methylglyoxal + Nicotinamide adenine dinucleotide phosphate - reduced -> L-Lactaldehyde + Nicotinamide adenine dinucleotide phosphate | cytosol | 1.1.1.283, 1.2.1.49 | - | -
Lactoylglutathione lyase | Methylglyoxal + Reduced glutathione -> (R)-S-Lactoylglutathione | cytosol | 4.4.1.5 | SDY_1877 | -
Hydroxyacylglutathione hydrolase | H2O + (R)-S-Lactoylglutathione -> H+ + Reduced glutathione + D-Lactate | cytosol | 3.1.2.6 | SDY_0231 | -
Methylglyoxal synthase | Dihydroxyacetone phosphate -> Methylglyoxal + Phosphate | cytosol | 4.2.3.3 | SDY_0938 | -